One subsystem of Lactobacillus amylovorus DSM 20531 (Tjmoutinho/Lactobacillus), a genome-scale metabolic model of Lactobacillus amylovorus DSM 20531: 4 reactions and 4 genes.
The model file names no subsystems; reactions are grouped by the subsystem or pathway that their identifiers have in BiGG, VMH, KEGG or MetaCyc, so a group may be only a fragment of its pathway.

1. Glycolate:NADP+ oxidoreductase, EC 1.1.1.26, 1.1.1.79
   NADP + Glycolate <-> NADPH + Glyoxalate + H+  (cytosol)
   Genes: 1423723_._12_._peg_._2127 and 1423723_._12_._peg_._2127

2. Glycolate:NAD+ oxidoreductase, EC 1.1.1.26, 1.1.1.29, 1.1.99.14
   NAD + Glycolate <-> NADH + Glyoxalate + H+  (cytosol)
   Genes: (1423723_._12_._peg_._2127 and 1423723_._12_._peg_._2127) or 1423723_._12_._peg_._2127

3. glycine synthase, EC 1.4.4.2, 1.8.1.4, 2.1.2.10
   NAD + Glycine + Tetrahydrofolate <-> NADH + CO2 + NH3 + 5-10-Methylenetetrahydrofolate  (cytosol)
   Genes: 1423723_._12_._peg_._599

4. hydroxypyruvate carboxy-lyase (glycolaldehyde-forming), EC 4.1.1.40
   H+ + Hydroxypyruvate <-> CO2 + Glycolaldehyde  (cytosol)
   Genes: 1423723_._12_._peg_._1622 or 1423723_._12_._peg_._707

Subsystem: Glyoxylate and dicarboxylate metabolism